# Phospholipid Biosynthesis CL(14:0/16:0/14:0/16:0) (SMP0575870)

Organism: Escherichia coli (strain SE11)
Category: Metabolite Pathway / Metabolic
Propagated by homology from SMP0001048

## Summary
Phospholipids are membrane components in E. coli. The major phospholipids of E. coli are phosphatidylethanolamine, phosphatidylglycerol, and cardiolipin. All phospholipids contain sn-glycerol-3-phosphate esterified with fatty acids at the sn-1 and sn-2 positions. The reaction starts from a glycerone phosphate (dihydroxyacetone phosphate) produced in glycolysis. The glycerone phosphate is transformed into an sn-glycerol 3-phosphate (glycerol 3 phosphate) by NADPH-driven glycerol-3-phosphate dehydrogenase. sn-Glycerol 3-phosphate is transformed to a 1-acyl-sn-glycerol 3-phosphate (lysophosphatidic acid). This can be achieved by an sn-glycerol-3-phosphate acyltransferase that interacts either with a long-chain acyl-CoA or with an acyl-[acp]. The 1-acyl-sn-glycerol 3-phosphate is transformed into a 1,2-diacyl-sn-glycerol 3-phosphate (phosphatidic acid) through a 1-acylglycerol-3-phosphate O-acyltransferase. This compound is then converted into a CPD-diacylglycerol through a CTP phosphatidate cytididyltransferase. CPD-diacylglycerol can be transformed either into an L-1-phosphatidylserine or an L-1-phosphatidylglycerol-phosphate through a phosphatidylserine synthase or a phosphatidylglycerophosphate synthase, respectively. The L-1-phosphatidylserine transforms into L-1-phosphatidylethanolamine through a phosphatidylserine decarboxylase. On the other hand, L-1-phosphatidylglycerol-phosphate gets transformed into an L-1-phosphatidyl-glycerol through a phosphatidylglycerophosphatase. These 2 products combine to produce a cardiolipin and an ethanolamine. The L-1 phosphatidyl-glycerol can also interact with cardiolipin synthase resulting in a glycerol and a cardiolipin.

## Reactions among these elements
1. acyl-[acp]  + Glycerol 3-phosphate => a holo-[acyl-carrier protein] + LysoPA(14:0/0:0); catalysed by glycerol-3-phosphate acyltransferase
2. PG(14:0/16:0) + PE(14:0/16:0) => CL(14:0/16:0/14:0/16:0) + Ethanolamine; catalysed by cardiolipin synthase c
3. PA(14:0/16:0) + Hydrogen Ion + Cytidine triphosphate => Pyrophosphate + CDP-DG(14:0/16:0); catalysed by Phosphatidate cytidylyltransferase
4. CDP-DG(14:0/16:0) + Glycerol 3-phosphate => PGP(14:0/16:0) + Hydrogen Ion + Cytidine monophosphate; catalysed by CDP-diacylglycerol--glycerol-3-phosphate 3-phosphatidyltransferase
5. Tetradecanoyl-CoA  + Glycerol 3-phosphate => Coenzyme A + LysoPA(14:0/0:0); catalysed by Glycerol-3-phosphate acyltransferase, glycerol-3-phosphate acyltransferase

## Proteins
Phosphoglucosamine mutase; 1-acyl-sn-glycerol-3-phosphate acyltransferase; Glycerol-3-phosphate acyltransferase; Phosphatidate cytidylyltransferase; Cardiolipin synthase C; ABC transporter; CDP-diacylglycerol--glycerol-3-phosphate 3-phosphatidyltransferase; Phosphatidylglycerophosphatase A; Cardiolipin synthase B; Cardiolipin synthase A; Pyruvate dehydrogenase

## Genes in the diagram
glmM, ECSE_3301, plsB, ECSE_1492, clsC, ECSE_2715, pgsA, ECSE_0899, ECSE_0440, clsB, clsA

## Metabolites
ABC Transporter; acyl-[acp] ; a holo-[acyl-carrier protein]; Carbon dioxide; CDP-DG(14:0/16:0); CL(14:0/16:0/14:0/16:0); Coenzyme A; Cytidine monophosphate; Cytidine triphosphate; Dihydroxyacetone phosphate; diphosphate; Ethanolamine; Glycerol; Glycerol 3-phosphate; Hydrogen Ion; L-Serine; LysoPA(14:0/0:0); NADP; NADPH; PA(14:0/16:0); PE(14:0/16:0); PG(14:0/16:0); PGP(14:0/16:0); Phosphate; PS(14:0/16:0); Pyrophosphate; Tetradecanoyl-CoA ; Water